Thiamine metabolism in Prevotellaceae bacterium CIM:MAG 724 (metagenomic species pangenome msp_0535)
Subsystem of Gut microbiome atlas model msp_0535, a genome-scale metabolic model of Prevotellaceae bacterium CIM:MAG 724 (metagenomic species pangenome msp_0535). It holds 9 reactions.
The model file names no subsystems; reactions are grouped by the subsystem or pathway that their identifiers have in BiGG, VMH, KEGG or MetaCyc, so a group may be only a fragment of its pathway.

- ATP + Toxopyrimidine → ADP + 4-Amino-5-phosphomethyl-2-methylpyrimidine in the cytosol. ATP:4-amino-5-hydroxymethyl-2-methylpyrimidine 5-phosphotransferase (EC 2.7.1.49), no gene assigned.
- ATP + 4-Amino-5-phosphomethyl-2-methylpyrimidine ⇌ ADP + 4-Amino-2-methyl-5-diphosphomethylpyrimidine in the cytosol. ATP:4-amino-2-methyl-5-phosphomethylpyrimidine phosphotransferase (EC 2.7.4.7), no gene assigned.
- H+ + 4-Methyl-5--2-phosphoethyl-thiazole + 4-Amino-2-methyl-5-diphosphomethylpyrimidine ⇌ PPi + Thiamine phosphate in the cytosol. 2-Methyl-4-amino-5-hydroxymethylpyrimidine-diphosphate:4-methyl-5- (EC 2.5.1.3), no gene assigned.
- ATP + Thiamine phosphate ⇌ ADP + TPP in the cytosol. ATP:thiamin-phosphate phosphotransferase (EC 2.7.4.16), no gene assigned.
- H2O + TPP → Phosphate + H+ + Thiamine phosphate in the cytosol. Thiamin diphosphate phosphohydrolase (EC 3.6.1.15), no gene assigned.
- H2O + Thiamine phosphate → Phosphate + H+ + Thiamin in the cytosol. thiamin phosphatase, extracellular (EC 3.1.3.-, 3.1.3.2), no gene assigned.
- ATP + Thiamin → AMP + TPP in the cytosol. ATP:thiamin pyrophosphotransferase (EC 2.7.6.2), no gene assigned.
- ATP + TPP ⇌ ADP + Thiamin triphosphate in the cytosol. ATP:thiamin pyrophosphotransferase (EC 2.7.4.15, 2.7.6.2), no gene assigned.
- Pyruvate + H+ + Glyceraldehyde3-phosphate → CO2 + 1-deoxy-D-xylulose5-phosphate in the cytosol. 1-Deoxy-D-xylulose-5-phosphate pyruvate-lyase (carboxylating) (EC 2.2.1.7), no gene assigned.